oxidative_stress_state (tracykuper/mimics): Nitrogen metabolism
Organism: Pseudomonas aeruginosa UCBPP-PA14
5 reactions and 10 genes.

1. Glutamate dehydrogenase (NAD) (rxn00184), EC 1.4.1.13, 1.4.1.3, 1.4.1.4
   H2O + NADP + L-Glutamate -> NADPH + NH3 + 2-Oxoglutarate + H+  (default)
   Genes: gdhA [PA14_60710]
   Rhea 15133, 15134; KEGG R00243, R00248; MetaNetX MNXR32818

2. nitrite reductase (NO forming) (rxn00567), EC 1.7.2.1
   H2O + Cytochrome c3+ + NO -> 2 H+ + Nitrite + Cytochrome c2+  (default)
   Genes: nirF [PA14_06720] and nirJ [PA14_06670] and nirL [PA14_06700] and nirS [PA14_06750]
   KEGG R00783 Closed in the default model.

3. nitric-oxide reductase (rJB00273)
   2 NO + Ubiquinol-8 -> H2O + Nitrous oxide + Ubiquinone-8  (default)
   Genes: norB [PA14_06830] and norC [PA14_06810]
   Note: *JAB 04/16/14 - fixed ub8 ref; ASB 03/25/14 - tentative subsystem assignment

4. Histidase r (rxn00867), EC 4.3.1.3
   L-Histidine -> NH3 + Urocanate  (default)
   Genes: hutH [PA14_67320] or PA14_67260
   KEGG R01168; MetaNetX MNXR83116

5. HCO3 equilibration reaction (rxn00102), EC 4.2.1.1
   H2O + CO2 -> H+ + H2CO3  (default)
   Genes: cynT [PA14_37950]
   Rhea 10748, 10749; KEGG R00132, R10092; MetaNetX MNXR2856

Genes: gdhA, nirF, nirJ, nirL, nirS, norB, norC, hutH, PA14_67260, cynT